A KEGG organism pathway
Organism: Klebsiella pneumoniae CG43 (Prokaryotes > Bacteria > Enterobacteria > Klebsiella)
Projected from a reference pathway through KEGG orthologs, so not all of it need apply to this organism.

Reaction sequence 1:
(1) Nitrate => Nitrite. Nitrite + Acceptor + H2O <=> Nitrate + Reduced acceptor (R00798, EC 1.7.99.-). Catalysed by nitrate reductase / nitrite oxidoreductase, alpha subunit: narZ (D364_09640), narZ (D364_11325); nitrate reductase / nitrite oxidoreductase, beta subunit: narH (D364_09645), narH (D364_11320); assimilatory nitrate reductase catalytic subunit: D364_11350; nitrate reductase gamma subunit: narI (D364_09655), narI (D364_11310). Alternatively: Nitrate + Hydroquinone <=> Nitrite + Quinone + H2O (R09497, EC 1.7.5.1). Catalysed by nitrate reductase / nitrite oxidoreductase, alpha subunit: narZ; nitrate reductase / nitrite oxidoreductase, beta subunit: narH; nitrate reductase gamma subunit: narI.
(2) Nitrite => Ammonia. Ammonia + 3 NAD+ + 2 H2O <=> Nitrite + 3 NADH + 3 H+ (R00787, EC 1.7.1.15). Catalysed by nitrite reductase (NADH) large subunit: D364_19200; nitrite reductase (NADH) small subunit: nirD (D364_19205).

Further reactions:
Ammonia => L-Glutamine. ATP + L-Glutamate + Ammonia <=> ADP + Orthophosphate + L-Glutamine (R00253, EC 6.3.1.2). Catalysed by glutamine synthetase: glnA (D364_21320).
L-Glutamate <=> Ammonia. L-Glutamate + NAD+ + H2O <=> 2-Oxoglutarate + Ammonia + NADH + H+ (R00243, EC 1.4.1.3). Catalysed by glutamate dehydrogenase (NAD(P)+): D364_07310.
L-Glutamate <=> Ammonia. L-Glutamate + NADP+ + H2O <=> 2-Oxoglutarate + Ammonia + NADPH + H+ (R00248, EC 1.4.1.13, 1.4.1.3, 1.4.1.4). Catalysed by glutamate dehydrogenase (NAD(P)+): D364_07310; glutamate dehydrogenase (NADP+): D364_06275; glutamate synthase (NADPH) large chain: gltB (D364_18600); glutamate synthase (NADPH) small chain: D364_18605.
L-Glutamine => L-Glutamate. 2 L-Glutamate + NADP+ <=> L-Glutamine + 2-Oxoglutarate + NADPH + H+ (R00114, EC 1.4.1.13). Catalysed by glutamate synthase (NADPH) large chain: gltB; glutamate synthase (NADPH) small chain: D364_18605.
CO2 => HCO3-. HCO3- + H+ <=> CO2 + H2O (R10092, EC 4.2.1.1). Catalysed by carbonic anhydrase: D364_00630, D364_10370, D364_23860.
Hydroxylamine => Ammonia. Ammonia + NAD+ + H2O <=> Hydroxylamine + NADH + H+ (R00143, EC 1.7.99.1). Catalysed by hydroxylamine reductase: D364_04760.
2-Nitropropane => Nitrite. Ethylnitronate + Oxygen + Reduced FMN <=> Acetaldehyde + Nitrite + FMN + H2O (R00025, EC 1.13.12.16). Catalysed by nitronate monooxygenase: D364_08450.

Other genes on the map:
D364_09635: nitrite extrusion protein 2 [K02575]
D364_11330: nitrate transporter [K02575]
D364_11375: NrtA [K15576]
D364_11370: nitrate ABC transporter permease [K15577]
D364_11365: sulfonate ABC transporter ATP-binding protein [K15578; EC 7.3.2.4]

Compounds on the reference map, across all species:
Oxygen; CO2; Ammonia; L-Glutamate; Formate; L-Glutamine; Nitrite; Carbamoyl phosphate; Hydroxylamine; Nitrate; HCO3-; Formamide; Nitric oxide; Nitrogen; Nitrile; Nitrous oxide; Cyanate; Carbamate; Hydrazine; Nitroalkane

Name of this pathway: Nitrogen metabolism - Klebsiella pneumoniae CG43
KEGG pathway kpi00910
Class: Metabolism > Energy metabolism

The biological process of the nitrogen cycle is a complex interplay among many microorganisms catalyzing different reactions, where nitrogen is found in various oxidation states ranging from +5 in nitrate to -3 in ammonia. The core nitrogen cycle involves four reduction pathways and two oxidation pathways. Nitrogen fixation is the process of reducing atmospheric molecular nitrogen to ammonia, a biologically useful reduced form incorporated into amino acids and other vital compounds. The ability of fixing atmospheric nitrogen by the nitrogenase enzyme complex is present in restricted prokaryotes (diazotrophs). The other reduction pathways are assimilatory nitrate reduction and dissimilatory nitrate reduction both for conversion to ammonia, and denitrification. Denitrification is a respiration in which nitrate or nitrite is reduced as a terminal electron acceptor under low oxygen or anoxic conditions, producing gaseous nitrogen compounds (N2, NO and N2O) to the atmosphere. The two oxidation pathways are nitrification and anaerobic ammonium oxidation (anammox). Nitrification is the oxidation of ammonia (NH3) with oxygen into nitrite followed by the oxidation of nitrite into nitrate. The first step is performed by ammonia-oxidizing microorganisms (e.g., Nitrosomonas and Nitrosococcus) and the second step by nitrite-oxidizing microorganisms (e.g., Nitrobacter). Anammox is a biochemical process of oxidizing ammonium (NH4+) into dinitrogen gas (N2) using nitrite as an electron acceptor. It occurs in the anammoxosome, a membrane bound compartment inside the cytoplasm, of anammox bacteria (e.g., Planctomycetes).

Modules complete in this genome:
Dissimilatory nitrate reduction, nitrate => ammonia (M00530)

Related pathways:
Arginine biosynthesis; Alanine, aspartate and glutamate metabolism; Cyanoamino acid metabolism; Glyoxylate and dicarboxylate metabolism; Methane metabolism; Other carbon fixation pathways
